One subsystem of bin20_SPAdes_re-assembly_contigs.fa_assembly.RAST.mdl (vicru93/Community-scale-metabolic-modelling-in-AD), a genome-scale metabolic model of an organism or community that the file does not name: 31 reactions and 11 genes.
The model file names no subsystems; reactions are grouped by the subsystem or pathway that their identifiers have in BiGG, VMH, KEGG or MetaCyc, so a group may be only a fragment of its pathway.

- ATP + AMP + H+ <=> 2 ADP in the cytosol. ATP:AMP phosphotransferase (EC 2.7.4.3), encoded by bin20_SPAdes_re-assembly_contigs.fa_assembly.RAST.CDS.63_mRNA and bin20_SPAdes_re-assembly_contigs.fa_assembly.RAST.CDS.63.
- GTP + trdrd => H2O + dGTP + trdox in the cytosol. 2'-Deoxyguanosine 5'-triphosphate:oxydized-thioredoxin 2'-oxidoreductase (EC 1.17.4.2), encoded by bin20_SPAdes_re-assembly_contigs.fa_assembly.RAST.CDS.50_mRNA and bin20_SPAdes_re-assembly_contigs.fa_assembly.RAST.CDS.50.
- Pyruvate + dGTP <=> Phosphoenolpyruvate + H+ + dGDP in the cytosol. dGTP:pyruvate 2-O-phosphotransferase (EC 2.7.1.40), encoded by bin20_SPAdes_re-assembly_contigs.fa_assembly.RAST.CDS.201_mRNA and bin20_SPAdes_re-assembly_contigs.fa_assembly.RAST.CDS.201.
- Pyruvate + dATP <=> Phosphoenolpyruvate + H+ + dADP in the cytosol. dATP:pyruvate 2-O-phosphotransferase (EC 2.7.1.40), encoded by bin20_SPAdes_re-assembly_contigs.fa_assembly.RAST.CDS.201_mRNA and bin20_SPAdes_re-assembly_contigs.fa_assembly.RAST.CDS.201.
- ATP + H+ + dAMP <=> ADP + dADP in the cytosol. ATP:dAMP phosphotransferase (EC 2.7.4.3, 2.7.4.11), encoded by bin20_SPAdes_re-assembly_contigs.fa_assembly.RAST.CDS.63_mRNA and bin20_SPAdes_re-assembly_contigs.fa_assembly.RAST.CDS.63.
- ATP + dADP <=> ADP + dATP in the cytosol. ATP:dADP phosphotransferase (EC 2.7.4.6), encoded by bin20_SPAdes_re-assembly_contigs.fa_assembly.RAST.CDS.665_mRNA and bin20_SPAdes_re-assembly_contigs.fa_assembly.RAST.CDS.665.
- ATP + dGDP <=> ADP + dGTP in the cytosol. ATP:dGDP phosphotransferase (EC 2.7.4.6), encoded by bin20_SPAdes_re-assembly_contigs.fa_assembly.RAST.CDS.665_mRNA and bin20_SPAdes_re-assembly_contigs.fa_assembly.RAST.CDS.665.
- ATP + GDP <=> ADP + GTP in the cytosol. ATP:GDP phosphotransferase (EC 2.7.4.6), encoded by bin20_SPAdes_re-assembly_contigs.fa_assembly.RAST.CDS.665_mRNA and bin20_SPAdes_re-assembly_contigs.fa_assembly.RAST.CDS.665.
- ATP + IDP <=> ADP + ITP in the cytosol. ATP:IDP phosphotransferase (EC 2.7.4.6), encoded by bin20_SPAdes_re-assembly_contigs.fa_assembly.RAST.CDS.665_mRNA and bin20_SPAdes_re-assembly_contigs.fa_assembly.RAST.CDS.665.
- Pyruvate + GTP => GDP + Phosphoenolpyruvate + H+ in the cytosol. GTP:pyruvate 2-O-phosphotransferase (EC 2.7.1.40), encoded by bin20_SPAdes_re-assembly_contigs.fa_assembly.RAST.CDS.201_mRNA and bin20_SPAdes_re-assembly_contigs.fa_assembly.RAST.CDS.201.
- GDP + trdrd => H2O + dGDP + trdox in the cytosol. 2'-Deoxyguanosine 5'-diphosphate:oxidized-thioredoxin 2'-oxidoreductase (EC 1.17.4.1), encoded by bin20_SPAdes_re-assembly_contigs.fa_assembly.RAST.CDS.723.
- H2O + H+ + Guanine => NH3 + XAN in the cytosol. Guanine aminohydrolase (EC 3.5.4.3), encoded by bin20_SPAdes_re-assembly_contigs.fa_assembly.RAST.CDS.321 and bin20_SPAdes_re-assembly_contigs.fa_assembly.RAST.CDS.321_mRNA.
- H2O + NAD + XAN => NADH + H+ + Urate in the cytosol. xanthine:NAD+ oxidoreductase (EC 1.1.1.204, 1.17.1.4), no gene assigned.
- Urate + H2O + O2 => H2O2 + 5-Hydroxyisourate in the cytosol. Urate:oxygen oxidoreductase (EC 1.7.3.3), no gene assigned.
- PRPP + XAN => PPi + H+ + XMP in the cytosol. XMP:pyrophosphate phosphoribosyltransferase (EC 2.4.2.8, 2.4.2.22), no gene assigned.
- XMP + ATP + NH3 => PPi + AMP + 3 H+ + GMP in the cytosol. Xanthosine-5'-phosphate:ammonia ligase (AMP-forming) (EC 6.3.5.2, 6.3.4.1), no gene assigned.
- ATP + dIDP <=> ADP + dITP in the cytosol. ATP:dIDP phosphotransferase (EC 2.7.4.6), encoded by bin20_SPAdes_re-assembly_contigs.fa_assembly.RAST.CDS.665_mRNA and bin20_SPAdes_re-assembly_contigs.fa_assembly.RAST.CDS.665.
- ATP + trdrd => H2O + dATP + trdox in the cytosol. 2'-Deoxyadenosine 5'-triphosphate:oxydized-thioredoxin 2'-oxidoreductase (EC 1.17.4.2), encoded by bin20_SPAdes_re-assembly_contigs.fa_assembly.RAST.CDS.50_mRNA and bin20_SPAdes_re-assembly_contigs.fa_assembly.RAST.CDS.50.
- 5-Hydroxy-2-oxo-4-ureido-2,5-dihydro-1H-imidazole-5-carboxylate => CO2 + (R)-Allantoin in the cytosol. rxn04457, no gene assigned.
- ATP + H2O => ADP + Phosphate + H+ in the cytosol. ATP hydrolysis (EC 3.6.3.42, 3.6.4.13, 3.6.3.2, 3.6.3.15, 3.6.4.7, 3.6.3.29, 3.6.3.40, 3.6.4.8, 3.6.3.8, 3.6.3.9, 3.6.3.22, 3.6.3.12, 3.6.3.6, 3.6.1.8, 3.6.3.49, 3.6.4.12, 3.6.4.4, 3.6.4.9, 3.6.3.38, 3.6.4.3, 3.6.1.15, 3.6.3.26, 3.6.1.5, 3.6.3.46, 3.6.3.53, 3.6.3.36, 3.6.3.3, 3.6.3.27, 3.6.3.31, 3.6.3.23, 3.6.4.11, 3.6.3.39, 3.6.3.32, 3.6.3.16, 3.6.4.10, 3.6.3.24, 3.6.4.6, 3.6.4.2, 3.6.4.5, 3.6.1.3, 3.6.3.20, 3.6.3.10, 3.6.3.47, 3.6.3.5, 3.6.3.54, 3.6.3.14, 3.6.3.4, 3.6.3.43, 3.6.3.37, 3.6.3.44, 3.6.4.1, 3.6.3.19, 3.6.3.1, 3.6.3.21, 3.6.3.25, 3.6.3.33, 3.6.3.30, 3.6.3.17, 3.6.3.34, 3.6.3.51, 3.6.3.52, 3.6.3.35, 3.6.3.7, 3.6.3.11, 3.6.3.18, 3.6.3.48, 3.6.3.41, 3.6.3.28, 3.6.3.55, 3.6.3.50), no gene assigned.
- H2O + AMP => ribose-5-phosphate + Adenine in the cytosol. AMP phosphoribohydrolase (EC 3.2.2.4), no gene assigned.
- Adenine + H2O + H+ => NH3 + HYXN in the cytosol. Adenine aminohydrolase (EC 3.5.4.2), no gene assigned.
- H2O + NAD + HYXN => NADH + H+ + XAN in the cytosol. hypoxanthine:NAD+ oxidoreductase (EC 1.17.1.4), no gene assigned.
- Adenine + Ribose 1-phosphate => Phosphate + Adenosine in the cytosol. Adenosine:phosphate alpha-D-ribosyltransferase (EC 2.4.2.1), no gene assigned.
- Adenosine + H2O => D-Ribose + Adenine in the cytosol. Adenosine ribohydrolase (EC 3.2.2.7, 3.2.2.1, 3.2.2.8), no gene assigned.
- Allantoate + H2O => Urea + Ureidoglycolate in the cytosol. Allantoate amidinohydrolase (EC 3.5.3.4), no gene assigned.
- Ureidoglycolate => Glyoxalate + Urea in the cytosol. (S)-ureidoglycolate urea-lyase (glyoxylate-forming) (EC 4.3.2.3), no gene assigned.
- ATP + Formate + AICAR => ADP + Phosphate + FAICAR in the cytosol. 5-formaminoimidazole-4-carboxamide-1-beta-D-ribofuranosyl 5'-monophosphate synthetase (EC 6.3.4.-, 6.3.4.23), no gene assigned.
- FAICAR => H2O + IMP in the cytosol. IMP 1,2-hydrolase (decyclizing) (EC 2.1.2.3, 3.5.4.10), no gene assigned.
- IMP + H2O => Phosphate + Inosine in the cytosol. Inosine 5'-monophosphate phosphohydrolase (EC 3.1.3.5, 3.1.3.99), no gene assigned.
- Inosine + Phosphate => HYXN + Ribose 1-phosphate in the cytosol. inosine:phosphate alpha-D-ribosyltransferase (EC 2.4.2.1, 2.4.2.15), no gene assigned.

Subsystem: Purine metabolism